Pathway: Metabolic pathways - Pseudomonas fluorescens A506 (part 3 of 9)
KEGG pathway pfc01100
Organism: Pseudomonas fluorescens A506 (Prokaryotes > Bacteria > other Gammaproteobacteria > Pseudomonas)
Projected from a reference pathway through KEGG orthologs, so not all of it need apply to this organism.

Siroheme biosynthesis, glutamyl-tRNA => siroheme (module M00846, complete in this genome)
4. Porphobilinogen <=> Hydroxymethylbilane. Reaction R00084 (hemC), as in step 5 of module M00121.
5. Hydroxymethylbilane <=> Uroporphyrinogen III. Reaction R03165 (hemD), as in step 6 of module M00121.
6. Uroporphyrinogen III <=> Precorrin 2. 2 S-Adenosyl-L-methionine + Uroporphyrinogen III <=> 2 S-Adenosyl-L-homocysteine + Precorrin 2 (R03194, EC 2.1.1.107). Catalysed by uroporphyrin-III C-methyltransferase / precorrin-2 dehydrogenase / sirohydrochlorin ferrochelatase: cobA (PflA506_3178); uroporphyrin-III C-methyltransferase: cobA (PflA506_3915); uroporphyrin-III C-methyltransferase: hemX (PflA506_5217).
7. Precorrin 2 <=> Sirohydrochlorin. Precorrin 2 + NAD+ <=> Sirohydrochlorin + NADH + H+ (R03947, EC 1.3.1.76). Catalysed by uroporphyrin-III C-methyltransferase / precorrin-2 dehydrogenase / sirohydrochlorin ferrochelatase: cobA.
8. Sirohydrochlorin <=> Siroheme. Siroheme + 2 H+ <=> Fe2+ + Sirohydrochlorin (R02864, EC 4.99.1.4). Catalysed by uroporphyrin-III C-methyltransferase / precorrin-2 dehydrogenase / sirohydrochlorin ferrochelatase: cobA.

PreQ1 biosynthesis, GTP => 7-Aminomethyl-7-deazaguanine (module M00988, complete in this genome)
1. GTP <=> Formamidopyrimidine nucleoside triphosphate. Reaction R00428 (folE2, folE1, PflA506_5392), as in step 1 of module M00126.
2. Formamidopyrimidine nucleoside triphosphate <=> 2,5-Diaminopyrimidine nucleoside triphosphate. Reaction R05046 (folE2, folE1, PflA506_5392), as in step 2 of module M00126.
3. 2,5-Diaminopyrimidine nucleoside triphosphate <=> 2,5-Diamino-6-(5'-triphosphoryl-3',4'-trihydroxy-2'-oxopentyl)-amino-4-oxopyrimidine. Reaction R05048 (folE2, folE1, PflA506_5392), as in step 3 of module M00126.
4. 2,5-Diamino-6-(5'-triphosphoryl-3',4'-trihydroxy-2'-oxopentyl)-amino-4-oxopyrimidine <=> 7,8-Dihydroneopterin 3'-triphosphate. Reaction R04639 (folE2, folE1, PflA506_5392), as in step 4 of module M00126.
5. 7,8-Dihydroneopterin 3'-triphosphate <=> 6-Carboxy-5,6,7,8-tetrahydropterin. 7,8-Dihydroneopterin 3'-triphosphate + H2O <=> 6-Carboxy-5,6,7,8-tetrahydropterin + Acetaldehyde + Triphosphate (R09959, EC 4.1.2.50). Catalysed by 6-pyruvoyltetrahydropterin/6-carboxytetrahydropterin synthase: queD (PflA506_2007).
6. 6-Carboxy-5,6,7,8-tetrahydropterin <=> 7-Carboxy-7-carbaguanine. 6-Carboxy-5,6,7,8-tetrahydropterin <=> 7-Carboxy-7-carbaguanine + Ammonia (R10002, EC 4.3.99.3). Catalysed by 7-carboxy-7-deazaguanine synthase: PflA506_4214.
7. 7-Carboxy-7-carbaguanine <=> 7-Cyano-7-carbaguanine. 2 ATP + Ammonia + 7-Carboxy-7-carbaguanine <=> 2 AMP + 2 Diphosphate + 7-Cyano-7-carbaguanine (R09978, EC 6.3.4.20). Catalysed by 7-cyano-7-deazaguanine synthase: queC (PflA506_4427).
8. 7-Cyano-7-carbaguanine <=> 7-Aminomethyl-7-carbaguanine. 7-Aminomethyl-7-carbaguanine + 2 NADP+ <=> 7-Cyano-7-carbaguanine + 2 NADPH + 2 H+ (R07605, EC 1.7.1.13). Catalysed by 7-cyano-7-deazaguanine reductase: queF (PflA506_1591).

Shikimate pathway, phosphoenolpyruvate + erythrose-4P => chorismate (module M00022, complete in this genome)
1. Phosphoenolpyruvate + D-Erythrose 4-phosphate <=> 2-Dehydro-3-deoxy-D-arabino-heptonate 7-phosphate. Phosphoenolpyruvate + D-Erythrose 4-phosphate + H2O <=> 2-Dehydro-3-deoxy-D-arabino-heptonate 7-phosphate + Orthophosphate (R01826, EC 2.5.1.54). Catalysed by 3-deoxy-7-phosphoheptulonate synthase: aroF_2 (PflA506_1752), PflA506_1770, aroF_1 (PflA506_2149).
2. 2-Dehydro-3-deoxy-D-arabino-heptonate 7-phosphate <=> 3-Dehydroquinate. 2-Dehydro-3-deoxy-D-arabino-heptonate 7-phosphate <=> 3-Dehydroquinate + Orthophosphate (R03083, EC 4.2.3.4). Catalysed by 3-dehydroquinate synthase: aroB (PflA506_0404).
3. 3-Dehydroquinate <=> 3-Dehydroshikimate. 3-Dehydroquinate <=> 3-Dehydroshikimate + H2O (R03084, EC 4.2.1.10). Catalysed by 3-dehydroquinate dehydratase II: aroQ_2 (PflA506_0599), aroQ_1 (PflA506_4650).
4. 3-Dehydroshikimate <=> Shikimate. Shikimate + NADP+ <=> 3-Dehydroshikimate + NADPH + H+ (R02413, EC 1.1.1.25). Catalysed by shikimate dehydrogenase: aroE (PflA506_0023), PflA506_2098.
5. Shikimate <=> Shikimate 3-phosphate. ATP + Shikimate <=> ADP + Shikimate 3-phosphate (R02412, EC 2.7.1.71). Catalysed by shikimate kinase: aroK (PflA506_0403).
6. Shikimate 3-phosphate <=> 5-O-(1-Carboxyvinyl)-3-phosphoshikimate. Phosphoenolpyruvate + Shikimate 3-phosphate <=> Orthophosphate + 5-O-(1-Carboxyvinyl)-3-phosphoshikimate (R03460, EC 2.5.1.19). Catalysed by 3-phosphoshikimate 1-carboxyvinyltransferase: aroA (PflA506_2920); cyclohexadieny/prephenate dehydrogenase / 3-phosphoshikimate 1-carboxyvinyltransferase: aroA (PflA506_1699).
7. 5-O-(1-Carboxyvinyl)-3-phosphoshikimate <=> Chorismate. 5-O-(1-Carboxyvinyl)-3-phosphoshikimate <=> Chorismate + Orthophosphate (R01714, EC 4.2.3.5). Catalysed by chorismate synthase: aroC (PflA506_3647).

NAD biosynthesis, aspartate => quinolinate => NAD (module M00115, complete in this genome)
1. L-Aspartate <=> Iminoaspartate. L-Aspartate + Oxygen <=> Iminoaspartate + Hydrogen peroxide (R00481, EC 1.4.3.16). Catalysed by L-aspartate oxidase: nadB (PflA506_1398). Alternatively: L-Aspartate + NAD+ <=> Iminoaspartate + NADH + H+ (R07410, EC 1.4.1.21). Catalysed by aspartate dehydrogenase: PflA506_5348. Alternatively: L-Aspartate + NADP+ <=> Iminoaspartate + NADPH + H+ (R07407, EC 1.4.1.21). Catalysed by aspartate dehydrogenase: PflA506_5348.
2. Iminoaspartate <=> Quinolinate. Quinolinate + 2 H2O + Orthophosphate <=> Iminoaspartate + Glycerone phosphate (R04292, EC 2.5.1.72). Catalysed by quinolinate synthase: nadA (PflA506_4202).
3. Quinolinate <=> Nicotinate D-ribonucleotide. Nicotinate D-ribonucleotide + Diphosphate + CO2 <=> Quinolinate + 5-Phospho-alpha-D-ribose 1-diphosphate (R03348, EC 2.4.2.19). Catalysed by nicotinate-nucleotide pyrophosphorylase (carboxylating): nadC (PflA506_0786).
4. Nicotinate D-ribonucleotide <=> Deamino-NAD+. ATP + Nicotinate D-ribonucleotide <=> Diphosphate + Deamino-NAD+ (R03005, EC 2.7.7.18). Catalysed by nicotinate-nucleotide adenylyltransferase: nadD (PflA506_4718).
5. Deamino-NAD+ <=> NAD+. ATP + Deamino-NAD+ + Ammonia <=> AMP + Diphosphate + NAD+ (R00189, EC 6.3.1.5). Catalysed by NAD+ synthase: nadE (PflA506_0534).

Pyridoxal phosphate biosynthesis, erythrose-4P => pyridoxal-P (module M00124, complete in this genome)
1. D-Erythrose 4-phosphate <=> 4-Phospho-D-erythronate. D-Erythrose 4-phosphate + NAD+ + H2O <=> 4-Phospho-D-erythronate + NADH + H+ (R01825, EC 1.2.1.72). Catalysed by D-erythrose 4-phosphate dehydrogenase: epd (PflA506_5001).
2. 4-Phospho-D-erythronate <=> 2-Oxo-3-hydroxy-4-phosphobutanoate. 4-Phospho-D-erythronate + NAD+ <=> 2-Oxo-3-hydroxy-4-phosphobutanoate + NADH + H+ (R04210, EC 1.1.1.290). Catalysed by erythronate-4-phosphate dehydrogenase: pdxB (PflA506_1560).
3. 2-Oxo-3-hydroxy-4-phosphobutanoate <=> O-Phospho-4-hydroxy-L-threonine. O-Phospho-4-hydroxy-L-threonine + 2-Oxoglutarate <=> 2-Oxo-3-hydroxy-4-phosphobutanoate + L-Glutamate (R05085, EC 2.6.1.52). Catalysed by phosphoserine aminotransferase: serC (PflA506_1696).
4. O-Phospho-4-hydroxy-L-threonine <=> 2-Amino-3-oxo-4-phosphonooxybutyrate. O-Phospho-4-hydroxy-L-threonine + NAD+ <=> 2-Amino-3-oxo-4-phosphonooxybutyrate + NADH + H+ (R05681, EC 1.1.1.262). Catalysed by 4-hydroxythreonine-4-phosphate dehydrogenase: pdxA (PflA506_4877).
5. 2-Amino-3-oxo-4-phosphonooxybutyrate <=> 3-Amino-2-oxopropyl phosphate. 2-Amino-3-oxo-4-phosphonooxybutyrate <=> 3-Amino-2-oxopropyl phosphate + CO2 (R07406, EC 1.1.1.262). Catalysed by 4-hydroxythreonine-4-phosphate dehydrogenase: pdxA.
6. 3-Amino-2-oxopropyl phosphate <=> Pyridoxine phosphate. 3-Amino-2-oxopropyl phosphate + 1-Deoxy-D-xylulose 5-phosphate <=> Pyridoxine phosphate + Orthophosphate + 2 H2O (R05838, EC 2.6.99.2). Catalysed by pyridoxine 5-phosphate synthase: pdxJ (PflA506_1046).
7. Pyridoxine phosphate <=> Pyridoxal phosphate. Pyridoxine phosphate + Oxygen <=> Hydrogen peroxide + Pyridoxal phosphate (R00278, EC 1.4.3.5). Catalysed by pyridoxamine 5'-phosphate oxidase: pdxH (PflA506_1287).

Betaine degradation, bacteria, betaine => pyruvate (module M00975, complete in this genome)
1. Betaine <=> N,N-Dimethylglycine. Betaine + NADH + H+ + Oxygen <=> N,N-Dimethylglycine + NAD+ + Formaldehyde + H2O (R13016, EC 1.14.13.251). Catalysed by glycine betaine monooxygenase A: PflA506_4954; glycine betaine monooxygenase B: PflA506_4953.
2. N,N-Dimethylglycine <=> Sarcosine. N,N-Dimethylglycine + 2 Oxidized ferredoxin + H2O <=> Sarcosine + Formaldehyde + 2 Reduced ferredoxin + 2 H+ (R13028, EC 1.5.7.3). Catalysed by N,N-dimethylglycine/sarcosine dehydrogenase: PflA506_4960; N,N-dimethylglycine/sarcosine dehydrogenase ferredoxin subunit: PflA506_4959; N,N-dimethylglycine/sarcosine catabolism electron transfer flavoprotein subunit alpha: PflA506_4958; N,N-dimethylglycine/sarcosine catabolism electron transfer flavoprotein subunit beta: PflA506_4957.
3. Sarcosine <=> Glycine. Sarcosine + H2O + Oxygen <=> Glycine + Formaldehyde + Hydrogen peroxide (R00610, EC 1.5.3.1). Catalysed by sarcosine oxidase, subunit alpha: soxA (PflA506_4946); sarcosine oxidase, subunit beta: soxB (PflA506_4948); sarcosine oxidase, subunit delta: soxD (PflA506_4947); sarcosine oxidase, subunit gamma: soxG (PflA506_4945). Alternatively: Sarcosine + Tetrahydrofolate + Oxygen <=> Glycine + 5,10-Methylenetetrahydrofolate + Hydrogen peroxide (R12967, EC 1.5.3.24). Catalysed by sarcosine oxidase, subunit alpha: soxA; sarcosine oxidase, subunit beta: soxB; sarcosine oxidase, subunit delta: soxD; sarcosine oxidase, subunit gamma: soxG. Alternatively: Sarcosine + 2 Oxidized ferredoxin + H2O <=> Glycine + Formaldehyde + 2 Reduced ferredoxin + 2 H+ (R13029, EC 1.5.7.3). Catalysed by N,N-dimethylglycine/sarcosine dehydrogenase: PflA506_4960; N,N-dimethylglycine/sarcosine dehydrogenase ferredoxin subunit: PflA506_4959; N,N-dimethylglycine/sarcosine catabolism electron transfer flavoprotein subunit alpha: PflA506_4958; N,N-dimethylglycine/sarcosine catabolism electron transfer flavoprotein subunit beta: PflA506_4957.
4. Glycine <=> L-Serine. 5,10-Methylenetetrahydrofolate + Glycine + H2O <=> Tetrahydrofolate + L-Serine (R00945, EC 2.1.2.1). Catalysed by glycine hydroxymethyltransferase: glyA_1 (PflA506_4626), glyA_2 (PflA506_4949).
5. L-Serine <=> Pyruvate. L-Serine <=> Pyruvate + Ammonia (R00220, EC 4.3.1.17, 4.3.1.19). Catalysed by L-serine dehydratase: sdaB (PflA506_1017), tdcG (PflA506_4198), sdaA (PflA506_4975); threonine dehydratase: ilvA (PflA506_5115).

UDP-MurNAc biosynthesis, Fru-6P => UDP-MurNAc (module M00995, complete in this genome)
1. D-Fructose 6-phosphate <=> D-Glucosamine 6-phosphate. L-Glutamine + D-Fructose 6-phosphate <=> L-Glutamate + D-Glucosamine 6-phosphate (R00768, EC 2.6.1.16). Catalysed by glutamine---fructose-6-phosphate transaminase (isomerizing): PflA506_4336, glmS (PflA506_5415).
2. D-Glucosamine 6-phosphate <=> alpha-D-Glucosamine 1-phosphate. alpha-D-Glucosamine 1-phosphate <=> D-Glucosamine 6-phosphate (R02060, EC 5.4.2.10). Catalysed by phosphoglucosamine mutase: glmM (PflA506_4553).
3. alpha-D-Glucosamine 1-phosphate <=> N-Acetyl-alpha-D-glucosamine 1-phosphate. Acetyl-CoA + alpha-D-Glucosamine 1-phosphate <=> CoA + N-Acetyl-alpha-D-glucosamine 1-phosphate (R05332, EC 2.3.1.157). Catalysed by bifunctional UDP-N-acetylglucosamine pyrophosphorylase / glucosamine-1-phosphate N-acetyltransferase: glmU (PflA506_5417).
4. N-Acetyl-alpha-D-glucosamine 1-phosphate <=> UDP-N-acetyl-alpha-D-glucosamine. UTP + N-Acetyl-alpha-D-glucosamine 1-phosphate <=> Diphosphate + UDP-N-acetyl-alpha-D-glucosamine (R00416, EC 2.7.7.23). Catalysed by bifunctional UDP-N-acetylglucosamine pyrophosphorylase / glucosamine-1-phosphate N-acetyltransferase: glmU.
5. UDP-N-acetyl-alpha-D-glucosamine <=> UDP-N-acetyl-3-(1-carboxyvinyl)-D-glucosamine. Phosphoenolpyruvate + UDP-N-acetyl-alpha-D-glucosamine <=> UDP-N-acetyl-3-(1-carboxyvinyl)-D-glucosamine + Orthophosphate (R00660, EC 2.5.1.7). Catalysed by UDP-N-acetylglucosamine 1-carboxyvinyltransferase: murA (PflA506_0881), PflA506_4596.
6. UDP-N-acetyl-3-(1-carboxyvinyl)-D-glucosamine <=> UDP-N-acetylmuramate. UDP-N-acetylmuramate + NAD+ <=> UDP-N-acetyl-3-(1-carboxyvinyl)-D-glucosamine + NADH + H+ (R03191, EC 1.3.1.98). Catalysed by UDP-N-acetylmuramate dehydrogenase: murB_1 (PflA506_3148), murB_2 (PflA506_4590). Alternatively: UDP-N-acetylmuramate + NADP+ <=> UDP-N-acetyl-3-(1-carboxyvinyl)-D-glucosamine + NADPH + H+ (R03192, EC 1.3.1.98). Catalysed by UDP-N-acetylmuramate dehydrogenase: murB_1, murB_2.

Tryptophan biosynthesis, chorismate => tryptophan (module M00023, complete in this genome)
1. Chorismate <=> Anthranilate. Chorismate + Ammonia <=> Anthranilate + Pyruvate + H2O (R00985, EC 4.1.3.27). Catalysed by anthranilate synthase component I: trpE_1 (PflA506_1341), trpE_2 (PflA506_4867); anthranilate synthase component II: trpG_1 (PflA506_1342), trpG_2 (PflA506_4865). Alternatively: Chorismate + L-Glutamine <=> Anthranilate + Pyruvate + L-Glutamate (R00986, EC 4.1.3.27). Catalysed by anthranilate synthase component I: trpE_1, trpE_2; anthranilate synthase component II: trpG_1, trpG_2.
2. Anthranilate <=> N-(5-Phospho-D-ribosyl)anthranilate. N-(5-Phospho-D-ribosyl)anthranilate + Diphosphate <=> Anthranilate + 5-Phospho-alpha-D-ribose 1-diphosphate (R01073, EC 2.4.2.18). Catalysed by anthranilate phosphoribosyltransferase: trpD (PflA506_4864).
3. N-(5-Phospho-D-ribosyl)anthranilate <=> 1-(2-Carboxyphenylamino)-1-deoxy-D-ribulose 5-phosphate (R03509, EC 5.3.1.24). Catalysed by phosphoribosylanthranilate isomerase: trpF (PflA506_3501).
4. 1-(2-Carboxyphenylamino)-1-deoxy-D-ribulose 5-phosphate <=> Indoleglycerol phosphate. 1-(2-Carboxyphenylamino)-1-deoxy-D-ribulose 5-phosphate <=> Indoleglycerol phosphate + CO2 + H2O (R03508, EC 4.1.1.48). Catalysed by indole-3-glycerol phosphate synthase: trpC (PflA506_4863).
5. Indoleglycerol phosphate <=> L-Tryptophan. L-Serine + Indoleglycerol phosphate <=> L-Tryptophan + D-Glyceraldehyde 3-phosphate + H2O (R02722, EC 4.2.1.20). Catalysed by tryptophan synthase alpha chain: trpA (PflA506_0034); tryptophan synthase beta chain: trpB (PflA506_0035).

Ornithine biosynthesis, glutamate => ornithine (module M00028, complete in this genome)
1. L-Glutamate <=> N-Acetyl-L-glutamate. Acetyl-CoA + L-Glutamate <=> CoA + N-Acetyl-L-glutamate (R00259, EC 2.3.1.1). Catalysed by glutamate N-acetyltransferase / amino-acid N-acetyltransferase: argJ (PflA506_4240); amino-acid N-acetyltransferase: argA (PflA506_5154).
2. N-Acetyl-L-glutamate <=> N-Acetyl-L-glutamate 5-phosphate. ATP + N-Acetyl-L-glutamate <=> ADP + N-Acetyl-L-glutamate 5-phosphate (R02649, EC 2.7.2.8). Catalysed by acetylglutamate kinase: argB (PflA506_5269).
3. N-Acetyl-L-glutamate 5-phosphate <=> N-Acetyl-L-glutamate 5-semialdehyde. N-Acetyl-L-glutamate 5-semialdehyde + Orthophosphate + NADP+ <=> N-Acetyl-L-glutamate 5-phosphate + NADPH + H+ (R03443, EC 1.2.1.38). Catalysed by N-acetyl-gamma-glutamyl-phosphate reductase: argC (PflA506_4853).
4. N-Acetyl-L-glutamate 5-semialdehyde <=> N-Acetylornithine. N-Acetylornithine + 2-Oxoglutarate <=> N-Acetyl-L-glutamate 5-semialdehyde + L-Glutamate (R02283, EC 2.6.1.11). Catalysed by acetylornithine/N-succinyldiaminopimelate aminotransferase: argD, pqqI.
5. N-Acetylornithine <=> L-Ornithine. N-Acetylornithine + H2O <=> Acetate + L-Ornithine (R00669, EC 3.5.1.16). Catalysed by acetylornithine deacetylase: argE_1 (PflA506_2335), argE_2 (PflA506_5155). Alternatively: N-Acetylornithine + L-Glutamate <=> L-Ornithine + N-Acetyl-L-glutamate (R02282, EC 2.3.1.35). Catalysed by glutamate N-acetyltransferase / amino-acid N-acetyltransferase: argJ.

Pyrimidine degradation, uracil => beta-alanine, thymine => 3-aminoisobutanoate (module M00046, complete in this genome)
1. Uracil <=> 5,6-Dihydrouracil. 5,6-Dihydrouracil + NAD+ <=> Uracil + NADH + H+ (R00977, EC 1.3.1.1). Catalysed by dihydropyrimidine dehydrogenase (NAD+) subunit PreT: PflA506_3318; dihydropyrimidine dehydrogenase (NAD+) subunit PreA: PflA506_3319.
2. 5,6-Dihydrouracil <=> 3-Ureidopropionate. 5,6-Dihydrouracil + H2O <=> 3-Ureidopropionate (R02269, EC 3.5.2.2). Catalysed by dihydropyrimidinase: hydA (PflA506_3317).
3. 3-Ureidopropionate <=> beta-Alanine. 3-Ureidopropionate + H2O <=> beta-Alanine + CO2 + Ammonia (R00905, EC 3.5.1.6). Catalysed by beta-ureidopropionase / N-carbamoyl-L-amino-acid hydrolase: PflA506_1500, PflA506_3315, PflA506_3364.
4. New starting compound: Thymine <=> (R)-5,6-Dihydrothymine. (R)-5,6-Dihydrothymine + NAD+ <=> Thymine + NADH + H+ (R11026, EC 1.3.1.1). Catalysed by dihydropyrimidine dehydrogenase (NAD+) subunit PreT: PflA506_3318; dihydropyrimidine dehydrogenase (NAD+) subunit PreA: PflA506_3319.
5. (R)-5,6-Dihydrothymine <=> (R)-3-Ureidoisobutyrate. (R)-5,6-Dihydrothymine + H2O <=> (R)-3-Ureidoisobutyrate (R03055, EC 3.5.2.2). Catalysed by dihydropyrimidinase: hydA.
6. (R)-3-Ureidoisobutyrate <=> (R)-3-Amino-2-methylpropanoate. (R)-3-Ureidoisobutyrate + H2O <=> (R)-3-Amino-2-methylpropanoate + CO2 + Ammonia (R04666, EC 3.5.1.6). Catalysed by beta-ureidopropionase / N-carbamoyl-L-amino-acid hydrolase: PflA506_1500, PflA506_3315, PflA506_3364.

Threonine biosynthesis, aspartate => homoserine => threonine (module M00018, complete in this genome)
1. L-Aspartate <=> 4-Phospho-L-aspartate. Reaction R00480 (lysC), as in step 1 of module M00016.
2. 4-Phospho-L-aspartate <=> L-Aspartate 4-semialdehyde. Reaction R02291 (asd), as in step 2 of module M00016.
3. L-Aspartate 4-semialdehyde <=> L-Homoserine. L-Homoserine + NAD+ <=> L-Aspartate 4-semialdehyde + NADH + H+ (R01773, EC 1.1.1.3). Catalysed by homoserine dehydrogenase: hom (PflA506_4314). Alternatively: L-Homoserine + NADP+ <=> L-Aspartate 4-semialdehyde + NADPH + H+ (R01775, EC 1.1.1.3). Catalysed by homoserine dehydrogenase: hom.
4. L-Homoserine <=> O-Phospho-L-homoserine. ATP + L-Homoserine <=> ADP + O-Phospho-L-homoserine (R01771, EC 2.7.1.39). Catalysed by phosphoserine / homoserine phosphotransferase: thrH (PflA506_3943); homoserine kinase type II: thrB (PflA506_0076).
5. O-Phospho-L-homoserine <=> L-Threonine. O-Phospho-L-homoserine + H2O <=> L-Threonine + Orthophosphate (R01466, EC 4.2.3.1). Catalysed by threonine synthase: thrC (PflA506_4313).

Pyrimidine deoxyribonucleotide biosynthesis, UDP => dTTP (module M00938, complete in this genome)
1. UDP <=> dUDP. Reaction R02018 (PflA506_4032, PflA506_2912, PflA506_4083), as in step 7 of module M00053.
2. dUDP <=> dUTP. Reaction R02331 (ndk), as in step 8 of module M00053.
3. dUTP <=> dUMP. dUTP + H2O <=> dUMP + Diphosphate (R02100, EC 3.6.1.23). Catalysed by dUTP diphosphatase: dut (PflA506_5267).
4. dUMP <=> dTMP. dUMP + 5,10-Methylenetetrahydrofolate <=> Dihydrofolate + dTMP (R02101, EC 2.1.1.45). Catalysed by thymidylate synthase: thyA (PflA506_5108).
5. dTMP <=> dTDP. ATP + dTMP <=> ADP + dTDP (R02094, EC 2.7.4.9). Catalysed by dTMP kinase: tmk (PflA506_4007).
6. dTDP <=> dTTP. ATP + dTDP <=> ADP + dTTP (R02093, EC 2.7.4.6). Catalysed by nucleoside-diphosphate kinase: ndk.

Adenine ribonucleotide degradation, AMP => Urate (module M00958, complete in this genome)
1. AMP <=> IMP. Reaction R00181. No gene is listed for this step.
2. IMP <=> Inosine. IMP + H2O <=> Inosine + Orthophosphate (R01126, EC 3.1.3.5, 3.1.3.-). Catalysed by 5'-nucleotidase: PflA506_1756; 5'/3'-nucleotidase: surE (PflA506_1261); GMP/IMP 5'-nucleotidase: PflA506_0279.
3. From the substrate of step 1: AMP <=> Adenosine. AMP + H2O <=> Adenosine + Orthophosphate (R00183, EC 3.1.3.5). Catalysed by 5'-nucleotidase: PflA506_1756; 5'/3'-nucleotidase: surE.
4. Adenosine <=> Inosine. Adenosine + H2O <=> Inosine + Ammonia (R01560, EC 3.5.4.4). Catalysed by purine-nucleoside/S-methyl-5'-thioadenosine phosphorylase / adenosine deaminase: PflA506_0768.
5. Inosine <=> Hypoxanthine. Inosine + Orthophosphate <=> Hypoxanthine + alpha-D-Ribose 1-phosphate (R01863, EC 2.4.2.1). Catalysed by purine-nucleoside/S-methyl-5'-thioadenosine phosphorylase / adenosine deaminase: PflA506_0768; purine/pyrimidine-nucleoside phosphorylase: PflA506_3703.
6. Hypoxanthine <=> Xanthine. Hypoxanthine + NAD+ + H2O <=> Xanthine + NADH + H+ (R01768, EC 1.17.1.4). Catalysed by xanthine dehydrogenase YagR molybdenum-binding subunit: PflA506_4643; xanthine dehydrogenase YagS FAD-binding subunit: PflA506_4644; xanthine dehydrogenase small subunit: xdhA (PflA506_3892); xanthine dehydrogenase large subunit: xdhB (PflA506_3893); xanthine dehydrogenase YagT iron-sulfur-binding subunit: PflA506_4645.
7. Xanthine <=> Urate. Xanthine + NAD+ + H2O <=> Urate + NADH + H+ (R02103, EC 1.17.1.4). Catalysed by xanthine dehydrogenase YagR molybdenum-binding subunit: PflA506_4643; xanthine dehydrogenase YagS FAD-binding subunit: PflA506_4644; xanthine dehydrogenase small subunit: xdhA; xanthine dehydrogenase large subunit: xdhB; xanthine dehydrogenase YagT iron-sulfur-binding subunit: PflA506_4645.

Guanine ribonucleotide biosynthesis, IMP => GDP,GTP (module M00050, complete in this genome)
1. IMP <=> Xanthosine 5'-phosphate. IMP + NAD+ + H2O <=> Xanthosine 5'-phosphate + NADH + H+ (R01130, EC 1.1.1.205). Catalysed by IMP dehydrogenase: guaB (PflA506_4351).
2. Xanthosine 5'-phosphate <=> GMP. ATP + Xanthosine 5'-phosphate + Ammonia <=> AMP + Diphosphate + GMP (R01230, EC 6.3.5.2). Catalysed by GMP synthase (glutamine-hydrolysing): guaA (PflA506_4350). Alternatively: ATP + Xanthosine 5'-phosphate + L-Glutamine + H2O <=> AMP + Diphosphate + GMP + L-Glutamate (R01231, EC 6.3.5.2). Catalysed by GMP synthase (glutamine-hydrolysing): guaA.
3. GMP <=> GDP. ATP + GMP <=> ADP + GDP (R00332, EC 2.7.4.8). Catalysed by guanylate kinase: gmk (PflA506_5275).
4. GDP <=> GTP. ATP + GDP <=> ADP + GTP (R00330, EC 2.7.4.6). Catalysed by nucleoside-diphosphate kinase: ndk.

Pyrimidine ribonucleotide biosynthesis, UMP => UDP/UTP,CDP/CTP (module M00052, complete in this genome)
1. UMP <=> UDP. ATP + UMP <=> ADP + UDP (R00158, EC 2.7.4.22). Catalysed by uridylate kinase: pyrH (PflA506_1234).
2. UDP <=> UTP. ATP + UDP <=> ADP + UTP (R00156, EC 2.7.4.6). Catalysed by nucleoside-diphosphate kinase: ndk.
3. UTP <=> CTP. ATP + UTP + Ammonia <=> ADP + Orthophosphate + CTP (R00571, EC 6.3.4.2). Catalysed by CTP synthase: pyrG (PflA506_1251). Alternatively: ATP + UTP + L-Glutamine + H2O <=> ADP + Orthophosphate + CTP + L-Glutamate (R00573, EC 6.3.4.2). Catalysed by CTP synthase: pyrG.
4. CTP <=> CDP. ATP + CDP <=> ADP + CTP (R00570, EC 2.7.4.6). Catalysed by nucleoside-diphosphate kinase: ndk.

Tyrosine degradation, tyrosine => homogentisate (module M00044, complete in this genome)
1. L-Tyrosine <=> 3-(4-Hydroxyphenyl)pyruvate. L-Tyrosine + 2-Oxoglutarate <=> 3-(4-Hydroxyphenyl)pyruvate + L-Glutamate (R00734, EC 2.6.1.1, 2.6.1.57, 2.6.1.9). Catalysed by aspartate aminotransferase: PflA506_4619; aspartate aminotransferase: PflA506_3766; histidinol-phosphate aminotransferase: hisC_1, hisC_2, PflA506_4424; aromatic-amino-acid transaminase: PflA506_3522.
2. 3-(4-Hydroxyphenyl)pyruvate <=> Homogentisate. 3-(4-Hydroxyphenyl)pyruvate + Oxygen <=> Homogentisate + CO2 (R02521, EC 1.13.11.27). Catalysed by 4-hydroxyphenylpyruvate dioxygenase: hppD (PflA506_2727).
3. Homogentisate <=> 4-Maleylacetoacetate. Homogentisate + Oxygen <=> 4-Maleylacetoacetate (R02519, EC 1.13.11.5). Catalysed by homogentisate 1,2-dioxygenase: hmgA (PflA506_1004).
4. 4-Maleylacetoacetate <=> 4-Fumarylacetoacetate (R03181, EC 5.2.1.2). Catalysed by maleylacetoacetate isomerase: maiA (PflA506_1006).
5. 4-Fumarylacetoacetate <=> Acetoacetate + Fumarate. Acetoacetate + Fumarate <=> 4-Fumarylacetoacetate + H2O (R01364, EC 3.7.1.2). Catalysed by fumarylacetoacetase: fahA (PflA506_1005).

Histidine degradation, histidine => N-formiminoglutamate => glutamate (module M00045, complete in this genome)
1. L-Histidine <=> Urocanate. L-Histidine <=> Urocanate + Ammonia (R01168, EC 4.3.1.3). Catalysed by histidine ammonia-lyase: hutH_1 (PflA506_0350), hutH_2 (PflA506_0351), PflA506_0422.
2. Urocanate <=> 4-Imidazolone-5-propanoate. 4-Imidazolone-5-propanoate <=> Urocanate + H2O (R02914, EC 4.2.1.49). Catalysed by urocanate hydratase: hutU (PflA506_0345).
3. 4-Imidazolone-5-propanoate <=> N-Formimino-L-glutamate. 4-Imidazolone-5-propanoate + H2O <=> N-Formimino-L-glutamate (R02288, EC 3.5.2.7). Catalysed by imidazolonepropionase: hutI (PflA506_0353).
4. N-Formimino-L-glutamate <=> N-Formyl-L-glutamate. N-Formimino-L-glutamate + H2O <=> N-Formyl-L-glutamate + Ammonia (R02286, EC 3.5.3.13). Catalysed by formimidoylglutamate deiminase: hutF (PflA506_0342).
5. N-Formyl-L-glutamate <=> L-Glutamate. N-Formyl-L-glutamate + H2O <=> Formate + L-Glutamate (R00525, EC 3.5.1.68). Catalysed by N-formylglutamate deformylase: hutG (PflA506_0354).

Coenzyme A biosynthesis, pantothenate => CoA (module M00120, complete in this genome)
1. Pantothenate <=> D-4'-Phosphopantothenate. ATP + Pantothenate <=> ADP + D-4'-Phosphopantothenate (R03018, EC 2.7.1.33). Catalysed by type III pantothenate kinase: coaX (PflA506_4842).
2. D-4'-Phosphopantothenate <=> (R)-4'-Phosphopantothenoyl-L-cysteine. CTP + D-4'-Phosphopantothenate + L-Cysteine <=> CMP + Diphosphate + (R)-4'-Phosphopantothenoyl-L-cysteine (R04231, EC 6.3.2.5). Catalysed by phosphopantothenoylcysteine decarboxylase / phosphopantothenate---cysteine ligase: coaBC (PflA506_5266).
3. (R)-4'-Phosphopantothenoyl-L-cysteine <=> Pantetheine 4'-phosphate. (R)-4'-Phosphopantothenoyl-L-cysteine <=> Pantetheine 4'-phosphate + CO2 (R03269, EC 4.1.1.36). Catalysed by phosphopantothenoylcysteine decarboxylase / phosphopantothenate---cysteine ligase: coaBC.
4. Pantetheine 4'-phosphate <=> Dephospho-CoA. ATP + Pantetheine 4'-phosphate <=> Diphosphate + Dephospho-CoA (R03035, EC 2.7.7.3). Catalysed by pantetheine-phosphate adenylyltransferase: coaD (PflA506_5088).
5. Dephospho-CoA <=> CoA. ATP + Dephospho-CoA <=> ADP + CoA (R00130, EC 2.7.1.24). Catalysed by dephospho-CoA kinase: coaE (PflA506_0780).

Biotin biosynthesis, pimeloyl-ACP/CoA => biotin (module M00123, complete in this genome)
1. Pimeloyl-[acyl-carrier protein] <=> 8-Amino-7-oxononanoate. Pimeloyl-[acyl-carrier protein] + L-Alanine <=> 8-Amino-7-oxononanoate + Acyl-carrier protein + CO2 (R10124, EC 2.3.1.47). Catalysed by 8-amino-7-oxononanoate synthase: bioF (PflA506_4918).
2. New starting compound: Pimeloyl-CoA <=> 8-Amino-7-oxononanoate. Pimeloyl-CoA + L-Alanine <=> 8-Amino-7-oxononanoate + CoA + CO2 (R03210, EC 2.3.1.47). Catalysed by 8-amino-7-oxononanoate synthase: bioF.
3. 8-Amino-7-oxononanoate <=> 7,8-Diaminononanoate. S-Adenosyl-L-methionine + 8-Amino-7-oxononanoate <=> S-Adenosyl-4-methylthio-2-oxobutanoate + 7,8-Diaminononanoate (R03231, EC 2.6.1.62). Catalysed by adenosylmethionine---8-amino-7-oxononanoate aminotransferase: bioA (PflA506_5026).
4. 7,8-Diaminononanoate <=> Dethiobiotin. ATP + 7,8-Diaminononanoate + CO2 <=> ADP + Orthophosphate + Dethiobiotin (R03182, EC 6.3.3.3). Catalysed by dethiobiotin synthetase: bioD (PflA506_4915).
5. Dethiobiotin <=> Biotin. Dethiobiotin + Sulfur donor + 2 S-Adenosyl-L-methionine + 2 e- + 2 H+ <=> Biotin + 2 L-Methionine + 2 5'-Deoxyadenosine (R01078, EC 2.8.1.6). Catalysed by biotin synthase: bioB (PflA506_4919).

Homoprotocatechuate degradation, homoprotocatechuate => 2-oxohept-3-enedioate (module M00533, complete in this genome)
1. 3,4-Dihydroxyphenylacetate <=> 2-Hydroxy-5-carboxymethylmuconate semialdehyde. 3,4-Dihydroxyphenylacetate + Oxygen <=> 2-Hydroxy-5-carboxymethylmuconate semialdehyde (R03303, EC 1.13.11.15). Catalysed by 3,4-dihydroxyphenylacetate 2,3-dioxygenase: hpaD (PflA506_3397).
2. 2-Hydroxy-5-carboxymethylmuconate semialdehyde <=> 5-Carboxymethyl-2-hydroxymuconate. 2-Hydroxy-5-carboxymethylmuconate semialdehyde + NAD+ + H2O <=> 5-Carboxymethyl-2-hydroxymuconate + NADH + H+ (R04418, EC 1.2.1.60). Catalysed by 5-carboxymethyl-2-hydroxymuconic-semialdehyde dehydrogenase: hpaE (PflA506_3396).
3. 5-Carboxymethyl-2-hydroxymuconate <=> 5-Carboxy-2-oxohept-3-enedioate (R04379, EC 5.3.3.10). Catalysed by 5-carboxymethyl-2-hydroxymuconate isomerase: hpcD_2 (PflA506_1513), hpcD_1 (PflA506_3398).
4. 5-Carboxy-2-oxohept-3-enedioate <=> 2-Hydroxyhepta-2,4-dienedioate. 5-Carboxy-2-oxohept-3-enedioate <=> 2-Hydroxyhepta-2,4-dienedioate + CO2 (R04380, EC 4.1.1.68). Catalysed by 5-oxopent-3-ene-1,2,5-tricarboxylate decarboxylase / 2-hydroxyhepta-2,4-diene-1,7-dioate isomerase: hpaG_1 (PflA506_3394), hpaG_2 (PflA506_3395).
5. 2-Hydroxyhepta-2,4-dienedioate <=> 2-Oxohept-3-enedioate. 2-Oxohept-3-enedioate <=> 2-Hydroxyhepta-2,4-dienedioate (R04134, EC 5.3.3.-). Catalysed by 5-oxopent-3-ene-1,2,5-tricarboxylate decarboxylase / 2-hydroxyhepta-2,4-diene-1,7-dioate isomerase: hpaG_1, hpaG_2.

Galactonate degradation, De Ley-Doudoroff pathway, galactonate => glycerate-3P (module M00552, complete in this genome)
1. D-Galactonate <=> 2-Dehydro-3-deoxy-D-galactonate. D-Galactonate <=> 2-Dehydro-3-deoxy-D-galactonate + H2O (R03033, EC 4.2.1.6). Catalysed by galactonate dehydratase: dgoD (PflA506_0031).
2. 2-Dehydro-3-deoxy-D-galactonate <=> 2-Dehydro-3-deoxy-6-phospho-D-galactonate. ATP + 2-Dehydro-3-deoxy-D-galactonate <=> ADP + 2-Dehydro-3-deoxy-6-phospho-D-galactonate (R03387, EC 2.7.1.58). Catalysed by 2-dehydro-3-deoxygalactonokinase: dgoK (PflA506_0029).
3. 2-Dehydro-3-deoxy-6-phospho-D-galactonate <=> D-Glyceraldehyde 3-phosphate. 2-Dehydro-3-deoxy-6-phospho-D-galactonate <=> Pyruvate + D-Glyceraldehyde 3-phosphate (R01064, EC 4.1.2.21). Catalysed by 2-dehydro-3-deoxyphosphogalactonate aldolase: dgoA (PflA506_0030).
4. D-Glyceraldehyde 3-phosphate <=> 3-Phospho-D-glyceroyl phosphate. Reaction R01061 (gap_2, gap_1), as in step 5 of module M00003.
5. 3-Phospho-D-glyceroyl phosphate <=> 3-Phospho-D-glycerate. Reaction R01512 (pgk), as in step 4 of module M00003.

Arginine succinyltransferase pathway, arginine => glutamate (module M00879, complete in this genome)
1. L-Arginine <=> N2-Succinyl-L-arginine. Succinyl-CoA + L-Arginine <=> CoA + N2-Succinyl-L-arginine (R00832, EC 2.3.1.109). Catalysed by arginine N-succinyltransferase: astA (PflA506_4069), astA (PflA506_4070).
2. N2-Succinyl-L-arginine <=> N2-Succinyl-L-ornithine. N2-Succinyl-L-arginine + 2 H2O <=> N2-Succinyl-L-ornithine + CO2 + 2 Ammonia (R04189, EC 3.5.3.23). Catalysed by succinylarginine dihydrolase: astB (PflA506_4067).
3. N2-Succinyl-L-ornithine <=> N-Succinyl-L-glutamate 5-semialdehyde. N2-Succinyl-L-ornithine + 2-Oxoglutarate <=> N-Succinyl-L-glutamate 5-semialdehyde + L-Glutamate (R04217, EC 2.6.1.81). Catalysed by succinylornithine aminotransferase: PflA506_4071.
4. N-Succinyl-L-glutamate 5-semialdehyde <=> N-Succinyl-L-glutamate. N-Succinyl-L-glutamate 5-semialdehyde + NAD+ + H2O <=> N-Succinyl-L-glutamate + NADH + H+ (R05049, EC 1.2.1.71). Catalysed by succinylglutamic semialdehyde dehydrogenase: astD (PflA506_4068).
5. N-Succinyl-L-glutamate <=> L-Glutamate. N-Succinyl-L-glutamate + H2O <=> L-Glutamate + Succinate (R00411, EC 3.5.1.96). Catalysed by succinylglutamate desuccinylase: astE (PflA506_4065).

Molybdenum cofactor biosynthesis, GTP => molybdenum cofactor (module M00880, complete in this genome)
1. GTP <=> (8S)-3',8-Cyclo-7,8-dihydroguanosine 5'-triphosphate. GTP + S-Adenosyl-L-methionine + Reduced acceptor <=> (8S)-3',8-Cyclo-7,8-dihydroguanosine 5'-triphosphate + 5'-Deoxyadenosine + L-Methionine + Acceptor (R09394, EC 4.1.99.22). Catalysed by GTP 3',8-cyclase: moaA (PflA506_4002).
2. (8S)-3',8-Cyclo-7,8-dihydroguanosine 5'-triphosphate <=> Precursor Z. (8S)-3',8-Cyclo-7,8-dihydroguanosine 5'-triphosphate + H2O <=> Precursor Z + Diphosphate (R11372, EC 4.6.1.17). Catalysed by cyclic pyranopterin monophosphate synthase: moaC (PflA506_0975).
3. Precursor Z <=> Molybdopterin. Precursor Z + 2 Thiocarboxy-[sulfur-carrier protein] <=> Molybdopterin + 2 Sulfur-carrier protein (R09395, EC 2.8.1.12). Catalysed by molybdopterin synthase catalytic subunit: moaE (PflA506_0977).
4. Molybdopterin <=> Adenylated molybdopterin. ATP + Molybdopterin <=> Diphosphate + Adenylated molybdopterin (R09726, EC 2.7.7.75). Catalysed by molybdopterin adenylyltransferase: moaB (PflA506_1797).
5. Adenylated molybdopterin <=> Molybdoenzyme molybdenum cofactor. Adenylated molybdopterin + Molybdate <=> Molybdoenzyme molybdenum cofactor + AMP + H2O (R09735, EC 2.10.1.1). Catalysed by molybdopterin molybdotransferase: moeA (PflA506_1798).
